Lactobacillus gasseri ATCC 33323 (idlip/cg-pipeline): Nucleotide salvage pathway
Organism: Lactobacillus gasseri ATCC 33323 = JCM 1131
4 reactions and 7 genes.

1. Adenine Phosphoribosyltransferase, EC 2.4.2.7, 2.4.2.8
   Adenine + 5-Phospho-alpha-D-ribose 1-diphosphate → AMP + Diphosphate  (cytoplasm)
   Genes: 324831.17.peg.817 or 324831.17.peg.207

2. Guanine Phosphoribosyltransferase, EC 2.4.2.22, 2.4.2.7, 2.4.2.8
   Guanine + 5-Phospho-alpha-D-ribose 1-diphosphate → GMP + Diphosphate  (cytoplasm)
   Genes: 324831.17.peg.460 or 324831.17.peg.558

3. Hypoxanthine Phosphoribosyltransferase (Hypoxanthine), EC 2.4.2.8
   Hypoxanthine + 5-Phospho-alpha-D-ribose 1-diphosphate → IMP + Diphosphate  (cytoplasm)
   Genes: 324831.17.peg.460 or 324831.17.peg.558

4. uracil phosphoribosyltransferase, EC 2.4.2.9
   5-Phospho-alpha-D-ribose 1-diphosphate + uracil → Diphosphate + UMP  (cytoplasm)
   Genes: (324831.17.peg.1240 or 324831.17.peg.1081 or 324831.17.peg.1086) and (324831.17.peg.1081 or 324831.17.peg.1086)